reduced_model_S42 (LewisLabUCSD/iCHO3K): genome-scale metabolic model of an organism or community that the file does not name
File reduced_model_S42.mat in the GitHub repository LewisLabUCSD/iCHO3K.

The model has 5518 reactions, 3710 metabolites and 2442 genes. Metabolites by compartment: cytosol 1279, mitochondrion 719, endoplasmic reticulum 441, extracellular space 436, peroxisome 368, lysosome 227, Golgi apparatus 166, nucleus 73, mitochondrial intermembrane space 1.

Subsystems (reactions, genes):
- FATTY ACID METABOLISM: 1426, 129
- TRANSPORT, EXTRACELLULAR: 996, 215
- TRANSPORT, MITOCHONDRIAL: 325, 70
- EXTRACELLULAR EXCHANGE: 242, 0
- CHOLESTEROL METABOLISM: 189, 34
- NUCLEOTIDE METABOLISM: 164, 139
- TRANSPORT, ENDOPLASMIC RETICULAR: 137, 38
- UNASSIGNED: 115, 532
- EXCHANGE/DEMAND/SINK: 103, 36
- BILE ACID SYNTHESIS: 96, 56
- KERATAN SULFATE METABOLISM: 75, 12
- SPHINGOLIPID METABOLISM: 74, 114
- GLYCEROPHOSPHOLIPID METABOLISM: 73, 112
- TRANSPORT, LYSOSOMAL: 70, 36
- TRANSPORT, PEROXISOMAL: 67, 28
- EICOSANOID METABOLISM: 52, 44
- INOSITOL PHOSPHATE METABOLISM: 51, 103
- FOLATE METABOLISM: 49, 12
- TRANSPORT, GOLGI APPARATUS: 47, 37
- GLYCOSPHINGOLIPID METABOLISM: 44, 61
- CHONDROITIN SULFATE DEGRADATION: 44, 13
- CHONDROITIN SYNTHESIS: 44, 40
- GLYCOLYSIS/GLUCONEOGENESIS: 40, 85
- TRANSPORT, NUCLEAR: 39, 3
- PURINE METABOLISM: 38, 39
- TYROSINE METABOLISM: 36, 41
- PYRIMIDINE METABOLISM: 34, 34
- PENTOSE PHOSPHATE PATHWAY: 32, 30
- TRYPTOPHAN METABOLISM: 32, 49
- STEROID METABOLISM: 32, 35
- N-GLYCAN METABOLISM: 30, 30
- NAD METABOLISM: 29, 47
- VALINE, LEUCINE, AND ISOLEUCINE METABOLISM: 29, 39
- ARGININE AND PROLINE METABOLISM: 27, 25
- HEPARAN SULFATE DEGRADATION: 27, 8
- AMINOSUGAR METABOLISM: 25, 26
- O-GLYCAN SYNTHESIS: 25, 55
- PHOSPHATIDYLINOSITOL PHOSPHATE METABOLISM: 24, 27
- UREA CYCLE: 22, 29
- KERATAN SULFATE SYNTHESIS: 22, 22
- PYRUVATE METABOLISM: 22, 33
- METHIONINE AND CYSTEINE METABOLISM: 21, 25
- LYSINE METABOLISM: 21, 49
- GLYCINE, SERINE, ALANINE AND THREONINE METABOLISM: 20, 23
- UBIQUINONE AND OTHER TERPENOID-QUINONE SYNTHESIS: 20, 7
- FRUCTOSE AND MANNOSE METABOLISM: 20, 28
- CITRIC ACID CYCLE: 19, 27
- COA METABOLISM: 19, 13
- GLUTATHIONE METABOLISM: 16, 20
- ANDROGEN AND ESTROGEN SYNTHESIS AND METABOLISM: 16, 34
- PORPHYRIN METABOLISM: 15, 15
- BLOOD GROUP SYNTHESIS: 14, 15
- VITAMIN A METABOLISM: 14, 27
- TETRAHYDROBIOPTERIN METABOLISM: 14, 6
- GALACTOSE METABOLISM: 14, 21
- GLYOXYLATE AND DICARBOXYLATE METABOLISM: 12, 30
- BIOTIN METABOLISM: 12, 2
- ARACHIDONIC ACID METABOLISM: 12, 16
- PHENYLALANINE METABOLISM: 10, 30
- VITAMIN B6 METABOLISM: 10, 5
- ALANINE AND ASPARTATE METABOLISM: 9, 9
- BETA-ALANINE METABOLISM: 9, 23
- GLYCEROLIPID METABOLISM: 9, 20
- PROPANOATE METABOLISM: 9, 17
- CYTOCHROME METABOLISM: 9, 21
- GLUTAMATE METABOLISM: 8, 11
- STARCH AND SUCROSE METABOLISM: 8, 8
- INTRACELLULAR DEMAND: 7, 0
- BIOMASS: 6, 97
- SQUALENE AND CHOLESTEROL SYNTHESIS: 6, 7
- PROTEIN ASSEMBLY: 6, 19
- GLYCOSYLPHOSPHATIDYLINOSITOL-ANCHOR BIOSYNTHESIS: 6, 6
- C5-BRANCHED DIBASIC ACID METABOLISM: 6, 4
- THIAMINE METABOLISM: 5, 2
- BUTANOATE METABOLISM: 5, 10
- HYALURONAN METABOLISM: 5, 9
- TAURINE AND HYPOTAURINE METABOLISM: 5, 6
- INTRACELLULAR SOURCE/SINK: 5, 0
- OXIDATIVE PHOSPHORYLATION: 4, 43
- SELENOAMINO ACID METABOLISM: 4, 3
- PROTEIN DEGRADATION: 4, 1
- HISTIDINE METABOLISM: 3, 2
- PROTEIN MODIFICATION: 3, 199
- VITAMIN B2 METABOLISM: 3, 3
- NUCLEOTIDE SALVAGE PATHWAY: 3, 2
- CARNITINE SHUTTLE: 3, 2
- R GROUP SYNTHESIS: 3, 0
- D-ALANINE METABOLISM: 3, 3
- ROS DETOXIFICATION: 3, 2
- GLYCAN AND GLYCOSAMINOGLYCAN METABOLISM: 2, 4
- ASCORBATE AND ALDARATE METABOLISM: 2, 3
- VITAMIN D METABOLISM: 2, 3
- METHIONINE METABOLISM: 1, 3
- PENTOSE AND GLUCURONATE INTERCONVERSIONS: 1, 2
- LIMONENE AND PINENE DEGRADATION: 1, 4
- AMINO ACID DERIVATIVE: 1, 3
- CYSTEINE METABOLISM: 1, 1
- FATTY ACID OXIDATION: 1, 3

Biomass reaction biomass function of CHO non-producing cell line: 29.8303 atp c10h12n5o13p3 [cytosol] + 29.8303 h2o [cytosol] + 0.0954 DNA [nucleus] + 0.025686 glycogen, structure 2 (glycogenin-1,6-{7[1,4-glc], 4[1,4-glc]}) [cytosol] + 4.8676 Biomass Protein [cytosol] + rna (biomass) [cytosol] + 0.195325 Biomass Lipids [cytosol] => 29.8303 proton [cytosol] + 29.8303 phosphate [cytosol] + 29.8303 adp c10h12n5o10p2 [cytosol]